Biotin metabolism in Serratia sp. AS13
Subsystem of Path2Models BMID000000142386, a genome-scale metabolic model of Serratia sp. AS13. It holds 16 reactions and 24 genes.
The model assigns no subsystems; reactions are grouped by the KEGG pathway of their KEGG reaction, so a group may be only a fragment of its pathway. Arrows are two-way because the pipeline did not curate directions.

- H(+) + AMP + Holo-[carboxylase] <-> biotinyl-5'-AMP + Apo-[carboxylase] in the intracellular. Biotinyl-5'-AMP:apo-[carboxylase] ligase (AMP-forming) (EC 6.3.4.10, 6.3.4.11, 6.3.4.15, 6.3.4.9), encoded by SerAS13_0223.
- H(+) + ATP + biotin <-> diphosphate(3-) + biotinyl-5'-AMP in the intracellular. biotin:CoA ligase (AMP-forming) (EC 6.2.1.11, 6.3.4.10, 6.3.4.11, 6.3.4.15, 6.3.4.9), encoded by SerAS13_0223.
- 3 H(+) + dethiobiotin(1-) + ADP + phosphate <-> 7,8-diaminononanoate cation + CO(2) + ATP in the intracellular. 7,8-Diaminononanoate:carbon-dioxide cyclo-ligase (EC 6.3.3.3), encoded by SerAS13_1282 or SerAS13_2236.
- H(+) + L-alanine zwitterion + pimeloyl-CoA(5-) <-> 8-amino-7-oxononanoic acid zwitterion + CoA + CO(2) in the intracellular. 6-Carboxyhexanoyl-CoA:L-alanine C-carboxyhexanoyltransferase (decarboxylating) (EC 2.3.1.47), encoded by SerAS13_1280.
- 8-amino-7-oxononanoic acid zwitterion + S-adenosyl-L-methionine <-> 7,8-diaminononanoate cation + S-adenosyl-4-methylthio-2-oxobutanoate in the intracellular. S-Adenosyl-L-methionine:8-amino-7-oxononanoate aminotransferase (EC 2.6.1.62), encoded by SerAS13_1278.
- 8-amino-7-oxononanoic acid zwitterion + CO(2) + holo-[acyl-carrier protein] <-> Pimelyl-[acyl-carrier protein] + L-alanine zwitterion in the intracellular. RXN-11484.c (EC 2.3.1.47), encoded by SerAS13_1280.
- Pimelyl-[acyl-carrier protein] + methanol <-> Pimelyl-[acyl-carrier protein] methyl ester + H2O in the intracellular. pimelyl-[acyl-carrier protein] methyl ester hydrolase (EC 3.1.1.85), encoded by SerAS13_4721.
- CO(2) + holo-[acyl-carrier protein] + 3-Ketopimeloyl-[acp] methyl ester <-> carboxyacetyl-[acyl-carrier protein] + Glutaryl-[acp] methyl ester in the intracellular. glutaryl-[acp]-methyl-ester:malonyl-[acyl-carrier protein] C-acyltransferase (decarboxylating) (EC 2.3.1.179, 2.3.1.41), encoded by SerAS13_0824 or SerAS13_3561 or SerAS13_0827 or SerAS13_1722 or SerAS13_1854 or SerAS13_4047.
- H(+) + S-adenosyl-L-homocysteine + Malonyl-[acp] methyl ester <-> S-adenosyl-L-methionine + carboxyacetyl-[acyl-carrier protein] in the intracellular. S-adenosyl-L-methionine:malonyl-CoA O-methyltransferase (EC 2.1.1.197), encoded by SerAS13_1281.
- 2 H(+) + dethiobiotin(1-) + 2 S-adenosyl-L-methionine + 2 e(-) + a sulfur acceptor <-> biotin + 2 5'-deoxyadenosine + 2 L-methionine zwitterion in the intracellular. dethiobiotin:sulfur sulfurtransferase (EC 2.8.1.6), encoded by SerAS13_1279.
- H2O + biotin + NADP(+) <-> H(+) + biotinate sulfoxide + NADPH in the intracellular. Biotin sulfoxide reductase (EC 1.-.-.-), encoded by SerAS13_4021.
- CO(2) + holo-[acyl-carrier protein] + 3-Ketoglutaryl-[acp] methyl ester <-> carboxyacetyl-[acyl-carrier protein] + Malonyl-[acp] methyl ester in the intracellular. malonyl-[acyl-carrier protein]-methyl-ester:malonyl-[acyl-carrier protein] C-acyltransferase (EC 2.3.1.179, 2.3.1.41), encoded by SerAS13_0824 or SerAS13_3561 or SerAS13_0827 or SerAS13_1722 or SerAS13_1854 or SerAS13_4047.
- H(+) + NADPH + 3-Ketoglutaryl-[acp] methyl ester <-> NADP(+) + 3-Hydroxyglutaryl-[acp] methyl ester in the intracellular. 3-hydroxyglutaryl-[acp]-methyl-ester:NADP+ oxidoreductase (EC 1.1.1.100), encoded by SerAS13_0086 or SerAS13_0559 or SerAS13_0578 or SerAS13_0826 or SerAS13_1383 or SerAS13_1852 or SerAS13_3922 or SerAS13_4542.
- H2O + Enoylglutaryl-[acp] methyl ester <-> 3-Hydroxyglutaryl-[acp] methyl ester in the intracellular. 3-hydroxyglutaryl-[acp]-methyl-ester hydro-lyase (EC 4.2.1.59), encoded by SerAS13_3969.
- H(+) + NADPH + 3-Ketopimeloyl-[acp] methyl ester <-> NADP(+) + 3-Hydroxypimeloyl-[acp] methyl ester in the intracellular. 3-hydroxypimeloyl-[acp]-methyl-ester:NADP+ oxidoreductase (EC 1.1.1.100), encoded by SerAS13_0086 or SerAS13_0559 or SerAS13_0578 or SerAS13_0826 or SerAS13_1383 or SerAS13_1852 or SerAS13_3922 or SerAS13_4542.
- H2O + Enoylpimeloyl-[acp] methyl ester <-> 3-Hydroxypimeloyl-[acp] methyl ester in the intracellular. 3-hydroxypimeloyl-[acp]-methyl-ester hydro-lyase (EC 4.2.1.59), encoded by SerAS13_3969.

Genes: SerAS13_0223, SerAS13_1279, SerAS13_1282, SerAS13_2236, SerAS13_1278, SerAS13_1280, SerAS13_4721, SerAS13_1281, SerAS13_0086, SerAS13_0559, SerAS13_0578, SerAS13_0826, SerAS13_1383, SerAS13_1852, SerAS13_3922, SerAS13_4542, SerAS13_3969, SerAS13_0824, SerAS13_3561, SerAS13_0827, SerAS13_1722, SerAS13_1854, SerAS13_4047, SerAS13_4021